Path2Models BMID000000140395: Synthesis and degradation of ketone bodies
Organism: Xylanimonas cellulosilytica (strain DSM 15894 / CECT 5975 / LMG 20990 / XIL07)
2 reactions and 5 genes.
The model assigns no subsystems; reactions are grouped by the KEGG pathway of their KEGG reaction, so a group may be only a fragment of its pathway. Arrows are two-way because the pipeline did not curate directions.

reaction | equation | compartment | EC | gene rule | PMID
MNXR3946_i: succinyl-CoA:acetoacetate CoA-transferase | acetoacetate + succinyl-CoA(5-) <=> acetoacetyl-CoA(4-) + succinate(2-) | intracellular | 2.8.3.5 | Xcel_2105 or Xcel_2106 | -
MNXR341_i: Acetyl-CoA:acetyl-CoA C-acetyltransferase | CoA + acetoacetyl-CoA(4-) <=> 2 acetyl-CoA(4-) | intracellular | 2.3.1.16, 2.3.1.9 | Xcel_2107 or Xcel_3073 or Xcel_3113 | -

Genes: Xcel_2107, Xcel_3073, Xcel_3113, Xcel_2105, Xcel_2106